Beta oxidation of unsaturated fatty acids (n-9) (peroxisomal) in Homo sapiens
Subsystem of Generic genome-scale metabolic model of Homo sapiens (WalhoutLab/eFPA), a genome-scale metabolic model of Homo sapiens. It holds 38 reactions and 9 genes.

- hexacosenoyl-CoA + O2 → H2O2 + trans,cis-2,17-hexacosadienoyl-CoA in the peroxisome. Acyl Coenzyme A Oxidase (EC 1.3.3.6), encoded by ACOX3 or ACOX1.
- H2O + trans,cis-2,17-hexacosadienoyl-CoA → 3(S)-hydroxy-hexacosenoyl-CoA in the peroxisome. Enoyl Coenzyme A Hydratase (EC 4.2.1.17), encoded by HADHA and EHHADH and ECI1 and ECI2.
- 3(S)-hydroxy-hexacosenoyl-CoA + NAD+ → 3-oxo-hexacosenoyl-CoA + H+ + NADH in the peroxisome. 3-Hydroxyacyl Coenzyme A Dehydrogenase (EC 1.1.1.35, 1.1.1.211), encoded by ACAA1 and EHHADH and HSD17B4.
- 3-oxo-hexacosenoyl-CoA + CoA → (15Z)-tetracosenoyl-CoA + acetyl-CoA in the peroxisome. Acetyl Coenzyme A C-Acyltransferase (EC 2.3.1.16), encoded by ACAA1 and MYO5B.
- (15Z)-tetracosenoyl-CoA + O2 → H2O2 + trans,cis-2,15-tetracosadienoyl-CoA in the peroxisome. Acyl Coenzyme A Oxidase (EC 1.3.3.6), encoded by ACOX3 or ACOX1.
- H2O + trans,cis-2,15-tetracosadienoyl-CoA → 3(S)-hydroxy-cis-15-tetracosaenoyl-CoA in the peroxisome. Enoyl Coenzyme A Hydratase (EC 4.2.1.17), encoded by HADHA and EHHADH and ECI1 and ECI2.
- 3(S)-hydroxy-cis-15-tetracosaenoyl-CoA + NAD+ → 3-oxo-cis-15-tetracosaenoyl-CoA + H+ + NADH in the peroxisome. 3-Hydroxyacyl Coenzyme A Dehydrogenase (EC 1.1.1.35, 1.1.1.211), encoded by ACAA1 and EHHADH and HSD17B4.
- 3-oxo-cis-15-tetracosaenoyl-CoA + CoA → (13Z)-docosenoyl-CoA + acetyl-CoA in the peroxisome. Acetyl Coenzyme A C-Acyltransferase (EC 2.3.1.16), encoded by ACAA1 and MYO5B.
- (13Z)-docosenoyl-CoA + O2 → H2O2 + trans,cis-2,13-docosadienoyl-CoA in the peroxisome. Acyl Coenzyme A Oxidase (EC 1.3.3.6), encoded by ACOX3 or ACOX1.
- H2O + trans,cis-2,13-docosadienoyl-CoA → 3(S)-hydroxy-13-cis-docosenoyl-CoA in the peroxisome. Enoyl Coenzyme A Hydratase (EC 4.2.1.17), encoded by HADHA and EHHADH and ECI1 and ECI2.
- 3(S)-hydroxy-13-cis-docosenoyl-CoA + NAD+ → 3-oxo-13cis-docosenoyl-CoA + H+ + NADH in the peroxisome. 3-Hydroxyacyl Coenzyme A Dehydrogenase (EC 1.1.1.35, 1.1.1.211), encoded by ACAA1 and EHHADH and HSD17B4.
- 3-oxo-13cis-docosenoyl-CoA + CoA → (11Z)-eicosenoyl-CoA + acetyl-CoA in the peroxisome. Acetyl Coenzyme A C-Acyltransferase (EC 2.3.1.16), encoded by ACAA1 and MYO5B.
- (11Z)-eicosenoyl-CoA + O2 → H2O2 + trans,cis-2,11-eicosadienoyl-CoA in the peroxisome. Acyl Coenzyme A Oxidase (EC 1.3.3.6), encoded by ACOX3 or ACOX1.
- H2O + trans,cis-2,11-eicosadienoyl-CoA → 3(S)-hydroxy-11-cis-eicosenoyl-CoA in the peroxisome. Enoyl Coenzyme A Hydratase (EC 4.2.1.17), encoded by HADHA and EHHADH and ECI1 and ECI2.
- 3(S)-hydroxy-11-cis-eicosenoyl-CoA + NAD+ → 3-oxo-11-cis-eicosenoyl-CoA + H+ + NADH in the peroxisome. 3-Hydroxyacyl Coenzyme A Dehydrogenase (EC 1.1.1.35, 1.1.1.211), encoded by ACAA1 and EHHADH and HSD17B4.
- 3-oxo-11-cis-eicosenoyl-CoA + CoA → acetyl-CoA + oleoyl-CoA in the peroxisome. Acetyl Coenzyme A C-Acyltransferase (EC 2.3.1.16), encoded by ACAA1 and MYO5B.
- O2 + oleoyl-CoA → H2O2 + trans,cis-octadeca-2,9-dienoyl-CoA in the peroxisome. Acyl Coenzyme A Oxidase (EC 1.3.3.6), encoded by ACOX3 or ACOX1.
- H2O + trans,cis-octadeca-2,9-dienoyl-CoA → (S)-3-hydroxyoleyleoyl-CoA in the peroxisome. Enoyl Coenzyme A Hydratase (EC 4.2.1.17), encoded by HADHA and EHHADH and ECI1 and ECI2.
- (S)-3-hydroxyoleyleoyl-CoA + NAD+ → 3-oxooleoyl-CoA + H+ + NADH in the peroxisome. 3-Hydroxyacyl Coenzyme A Dehydrogenase (EC 1.1.1.35, 1.1.1.211), encoded by ACAA1 and EHHADH and HSD17B4.
- 3-oxooleoyl-CoA + CoA → 7-hexadecenoyl-CoA + acetyl-CoA in the peroxisome. Acetyl Coenzyme A C-Acyltransferase (EC 2.3.1.16), encoded by ACAA1 and MYO5B.
- 7-hexadecenoyl-CoA + O2 → H2O2 + trans,cis-hexadeca-2,7-dienoyl-CoA in the peroxisome. Acyl Coenzyme A Oxidase (EC 1.3.3.6), encoded by ACOX3 or ACOX1. PMID 1047780, 8973539, 11135616.
- H2O + trans,cis-hexadeca-2,7-dienoyl-CoA → (S)-3-hydroxy-7-hexadecenoyl-CoA in the peroxisome. Enoyl Coenzyme A Hydratase (EC 4.2.1.17), encoded by HADHA and EHHADH and ECI1 and ECI2. PMID 9920399, 10407780, 9568246, 7923814.
- (S)-3-hydroxy-7-hexadecenoyl-CoA + NAD+ → 3-oxo-7-hexadecenoyl-CoA + H+ + NADH in the peroxisome. 3-Hydroxyacyl Coenzyme A Dehydrogenase (EC 1.1.1.35, 1.1.1.211), encoded by ACAA1 and EHHADH and HSD17B4. PMID 7923814, 8319713, 11427448, 9920399.
- 3-oxo-7-hexadecenoyl-CoA + CoA → 5-tetradecenoyl-CoA + acetyl-CoA in the peroxisome. Acetyl Coenzyme A C-Acyltransferase (EC 2.3.1.16), encoded by ACAA1 and MYO5B. PMID 7923814, 9920399, 9568246.
- 5-tetradecenoyl-CoA + O2 → H2O2 + trans,cis-myristo-2,5-dienoyl-CoA in the peroxisome. Acyl Coenzyme A Oxidase (EC 1.3.3.6), encoded by ACOX3 or ACOX1. PMID 1047780, 8973539, 11135616.
- H2O + trans,cis-myristo-2,5-dienoyl-CoA → cis-(3S)-hydroxytetradec-5-enoyl-CoA in the peroxisome. Enoyl Coenzyme A Hydratase (EC 4.2.1.17), encoded by HADHA and EHHADH and ECI1 and ECI2. PMID 9568246, 7923814, 9920399, 10407780.
- cis-(3S)-hydroxytetradec-5-enoyl-CoA + NAD+ → 3-oxomyrist-5-enoyl-CoA + H+ + NADH in the peroxisome. 3-Hydroxyacyl Coenzyme A Dehydrogenase (EC 1.1.1.35, 1.1.1.211), encoded by ACAA1 and EHHADH and HSD17B4. PMID 8319713, 11427448, 9920399, 7923814.
- 3-oxomyrist-5-enoyl-CoA + CoA → (3Z)-dodecenoyl-CoA + acetyl-CoA in the peroxisome. Acetyl Coenzyme A C-Acyltransferase (EC 2.3.1.16), encoded by ACAA1 and MYO5B. PMID 9920399, 9568246, 7923814.
- (2E)-dodecenoyl-CoA ⇌ (3Z)-dodecenoyl-CoA in the peroxisome. HMR_3355 (EC 5.3.3.8), encoded by HADHA and EHHADH and ECI1 and ECI2. PMID 8486162.
- O2 + palmitoleoyl-CoA → H2O2 + trans,cis-hexadeca-2,9-dienoyl-CoA in the peroxisome. HMR_3364 (EC 1.3.3.6), encoded by ACOX3 or ACOX1. PMID 1047780, 8973539, 11135616.
- H2O + trans,cis-hexadeca-2,9-dienoyl-CoA → (S)-3-hydroxypalmitoleoyl-CoA in the peroxisome. HMR_3365 (EC 4.2.1.17), encoded by HADHA and EHHADH and ECI1 and ECI2. PMID 9920399, 10407780, 9568246, 7923814.
- (S)-3-hydroxypalmitoleoyl-CoA + NAD+ → 3-oxopalmitoleoyl-CoA + H+ + NADH in the peroxisome. HMR_3367 (EC 1.1.1.35, 1.1.1.211), encoded by ACAA1 and EHHADH and HSD17B4. PMID 7923814, 8319713, 11427448, 9920399.
- 3-oxopalmitoleoyl-CoA + CoA → (7Z)-tetradecenoyl-CoA + acetyl-CoA in the peroxisome. HMR_3368 (EC 2.3.1.16), encoded by ACAA1 and MYO5B. PMID 7923814, 9920399, 9568246.
- (7Z)-tetradecenoyl-CoA + O2 → H2O2 + trans,cis-myristo-2,7-dienoyl-CoA in the peroxisome. HMR_3369 (EC 1.3.3.6), encoded by ACOX3 or ACOX1. PMID 1047780, 8973539, 11135616.
- H2O + trans,cis-myristo-2,7-dienoyl-CoA → cis-(3S)-hydroxytetradec-7-enoyl-CoA in the peroxisome. HMR_3370 (EC 4.2.1.17), encoded by HADHA and EHHADH and ECI1 and ECI2. PMID 9568246, 7923814, 9920399, 10407780.
- cis-(3S)-hydroxytetradec-7-enoyl-CoA + NAD+ → 3-oxomyrist-7-enoyl-CoA + H+ + NADH in the peroxisome. HMR_3372 (EC 1.1.1.35, 1.1.1.211), encoded by ACAA1 and EHHADH and HSD17B4. PMID 8319713, 11427448, 9920399, 7923814.
- 3-oxomyrist-7-enoyl-CoA + CoA → (5Z)-dodecenoyl-CoA + acetyl-CoA in the peroxisome. HMR_3373 (EC 2.3.1.16), encoded by ACAA1 and MYO5B. PMID 9920399, 9568246, 7923814.
- (2E)-dodecenoyl-CoA ⇌ (5Z)-dodecenoyl-CoA in the peroxisome. HMR_3375 (EC 5.3.3.8), encoded by HADHA and EHHADH and ECI1 and ECI2.